One subsystem of EMBL GEMs Butyrivibrio proteoclasticus P18, a genome-scale metabolic model of Butyrivibrio proteoclasticus P18: 22 reactions and 18 genes.
The model file names no subsystems; reactions are grouped by the subsystem or pathway that their identifiers have in BiGG, VMH, KEGG or MetaCyc, so a group may be only a fragment of its pathway.

reaction | equation | compartment | EC | gene rule | PMID
Acetylornithine transaminase | N2-Acetyl-L-ornithine + 2-Oxoglutarate <=> N-Acetyl-L-glutamate 5-semialdehyde + L-Glutamate | cytosol | 2.6.1.11 | WP_074884385.1 | -
N-acetyl-g-glutamyl-phosphate reductase | N-Acetyl-L-glutamate 5-semialdehyde + NADP+ + Phosphate <=> N-Acetyl-L-glutamyl 5-phosphate + H+ + NADPH | cytosol | 1.2.1.38 | WP_074884148.1 | -
N-acetylglutamate synthase | Acetyl-CoA + L-Glutamate => N-Acetyl-L-glutamate + CoA + H+ | cytosol | 2.3.1.1 | WP_074884144.1 | -
Acetylglutamate kinase | N-Acetyl-L-glutamate + ATP => N-Acetyl-L-glutamyl 5-phosphate + ADP | cytosol | 2.7.2.8 | WP_074884141.1 | -
Glutamate 5-kinase | ATP + L-Glutamate => ADP + L-Glutamate 5-phosphate | cytosol | 2.7.2.11 | WP_022773202.1 | -
Glutamate-5-semialdehyde dehydrogenase | L-Glutamate 5-phosphate + H+ + NADPH => L-Glutamate 5-semialdehyde + NADP+ + Phosphate | cytosol | 1.2.1.41 | WP_074883424.1 | -
L-glutamate 5-semialdehyde dehydratase (spontaneous) | L-Glutamate 5-semialdehyde => 1-Pyrroline-5-carboxylate + H+ + H2O | cytosol | - | none (spontaneous) | -
Pyrroline-5-carboxylate reductase | 1-Pyrroline-5-carboxylate + 2 H+ + NADPH => NADP+ + L-Proline | cytosol | 1.5.1.2 | WP_074885579.1 | -
Pyrroline-5-carboxylate reductase(nadh) | 1-Pyrroline-5-carboxylate + 2 H+ + NADH => NAD+ + L-Proline | cytosol | 1.5.99.8 | WP_074885579.1 | -
Adenosylmethionine decarboxylase | S-Adenosyl-L-methionine + H+ => S-Adenosylmethioninamine + CO2 | cytosol | 4.1.1.50 | - | -
Spermidine synthase | S-Adenosylmethioninamine + Putrescine => 5-Methylthioadenosine + H+ + Spermidine | cytosol | 2.5.1.16 | WP_074883821.1 or WP_074891012.1 | -
Methylthioadenosine nucleosidase | 5-Methylthioadenosine + H2O => 5-Methylthio-D-ribose + Adenine | cytosol | 3.2.2.9 | WP_074887085.1 | -
Carbamoyl-phosphate synthase (glutamine-hydrolysing) | 2 ATP + L-Glutamine + H2O + Bicarbonate => 2 ADP + Carbamoyl phosphate + L-Glutamate + 2 H+ + Phosphate | cytosol | 6.3.5.5 | WP_074884801.1 or (WP_074884798.1 and WP_074884801.1) | -
Ornithine carbamoyltransferase | Carbamoyl phosphate + Ornithine <=> L-Citrulline + H+ + Phosphate | cytosol | 2.1.3.3 | WP_074885585.1 | -
Argininosuccinate synthase | L-Aspartate + ATP + L-Citrulline => AMP + N(omega)-(L-Arginino)succinate + H+ + Diphosphate | cytosol | 6.3.4.5 | WP_074884151.1 | -
Argininosuccinate lyase | N(omega)-(L-Arginino)succinate <=> L-Arginine + Fumarate | cytosol | 4.3.2.1 | WP_074892089.1 | -
Arginine decarboxylase | L-Arginine + H+ => Agmatine + CO2 | cytosol | 4.1.1.19 | WP_074883238.1 or WP_074888688.1 | -
Agmatinase | Agmatine + H2O => Putrescine + Urea | cytosol | 3.5.3.11 | - | -
Putrescine Transaminase | 2-Oxoglutarate + Putrescine => 4-Aminobutanal + L-Glutamate | cytosol | 2.6.1.82 | - | -
Aminobutyraldehyde dehydrogenase | 4-Aminobutanal + H2O + NAD+ => 4-Aminobutanoate + 2 H+ + NADH | cytosol | 1.2.1.3 | WP_074890933.1 | -
Ornithine Decarboxylase | H+ + Ornithine => CO2 + Putrescine | cytosol | 4.1.1.17 | WP_074883238.1 or WP_074888688.1 | -
Ornithine transaminase | 2-Oxoglutarate + Ornithine => L-Glutamate + L-Glutamate 5-semialdehyde | cytosol | 2.6.1.13 | WP_074884385.1 | -

Subsystem: Arginine and proline metabolism